Pathway: Microbial metabolism in diverse environments - Desulfobaculum bizertense
KEGG pathway pbiz01120
Organism: Desulfobaculum bizertense (Prokaryotes > Bacteria > Thermodesulfobacteriota > Desulfobaculum)
Projected from a reference pathway through KEGG orthologs, so not all of it need apply to this organism.
Class: Pathway map

[Pentose phosphate pathway (Pentose phosphate cycle) (module M00004, complete in this genome)]
(1) beta-D-Glucose 6-phosphate <=> D-Glucono-1,5-lactone 6-phosphate. beta-D-Glucose 6-phosphate + NADP+ <=> D-Glucono-1,5-lactone 6-phosphate + NADPH + H+ (R02736, EC 1.1.1.363, 1.1.1.49). Catalysed by glucose-6-phosphate 1-dehydrogenase: zwf (LWC08_11560). Alternatively: beta-D-Glucose 6-phosphate + NAD+ <=> D-Glucono-1,5-lactone 6-phosphate + NADH + H+ (R10907, EC 1.1.1.363). Catalysed by glucose-6-phosphate 1-dehydrogenase: zwf.
(2) D-Glucono-1,5-lactone 6-phosphate <=> 6-Phospho-D-gluconate. D-Glucono-1,5-lactone 6-phosphate + H2O <=> 6-Phospho-D-gluconate (R02035, EC 3.1.1.31). Catalysed by 6-phosphogluconolactonase: pgl (LWC08_03235).
(3) 6-Phospho-D-gluconate <=> D-Ribulose 5-phosphate. 6-Phospho-D-gluconate + NADP+ <=> D-Ribulose 5-phosphate + CO2 + NADPH + H+ (R01528, EC 1.1.1.44). Catalysed by 6-phosphogluconate dehydrogenase: gnd (LWC08_11565). Alternatively: 6-Phospho-D-gluconate + NAD+ <=> D-Ribulose 5-phosphate + CO2 + NADH + H+ (R10221, EC 1.1.1.343). Catalysed by 6-phosphogluconate dehydrogenase: gnd.
(4) D-Ribulose 5-phosphate <=> D-Xylulose 5-phosphate (R01529, EC 5.1.3.1). Catalysed by ribulose-phosphate 3-epimerase: rpe (LWC08_08465).
(5) From the product of step 3: D-Ribulose 5-phosphate <=> D-Ribose 5-phosphate. D-Ribose 5-phosphate <=> D-Ribulose 5-phosphate (R01056, EC 5.3.1.6). Catalysed by ribose 5-phosphate isomerase B: rpiB (LWC08_05430).
(6) D-Ribose 5-phosphate + D-Xylulose 5-phosphate <=> Sedoheptulose 7-phosphate + D-Glyceraldehyde 3-phosphate. Sedoheptulose 7-phosphate + D-Glyceraldehyde 3-phosphate <=> D-Ribose 5-phosphate + D-Xylulose 5-phosphate (R01641, EC 2.2.1.1). Catalysed by transketolase: tkt (LWC08_05435), LWC08_15155, LWC08_15180, LWC08_15185, LWC08_15380, LWC08_15385, LWC08_15405.
(7) Sedoheptulose 7-phosphate + D-Glyceraldehyde 3-phosphate <=> D-Erythrose 4-phosphate + D-Fructose 6-phosphate (R08575, EC 2.2.1.2). Catalysed by transaldolase: fsa (LWC08_04765).
(8) D-Erythrose 4-phosphate + D-Xylulose 5-phosphate <=> D-Fructose 6-phosphate + D-Glyceraldehyde 3-phosphate. D-Fructose 6-phosphate + D-Glyceraldehyde 3-phosphate <=> D-Erythrose 4-phosphate + D-Xylulose 5-phosphate (R01067, EC 2.2.1.1). Catalysed by transketolase: tkt, LWC08_15155, LWC08_15180, LWC08_15185, LWC08_15380, LWC08_15385, LWC08_15405.
(9) D-Fructose 6-phosphate <=> alpha-D-Glucose 6-phosphate. alpha-D-Glucose 6-phosphate <=> D-Fructose 6-phosphate (R13199, EC 5.3.1.9). Catalysed by glucose-6-phosphate isomerase: pgi (LWC08_14665).
(10) alpha-D-Glucose 6-phosphate <=> beta-D-Glucose 6-phosphate (R02739, EC 5.3.1.9). Catalysed by glucose-6-phosphate isomerase: pgi.

[Dissimilatory sulfate reduction, sulfate => H2S (module M00596, complete in this genome)]
(1) Sulfate <=> Adenylyl sulfate. ATP + Sulfate <=> Diphosphate + Adenylyl sulfate (R00529, EC 2.7.7.4). Catalysed by sulfate adenylyltransferase: sat (LWC08_14805).
(2) Adenylyl sulfate <=> Sulfite. AMP + Sulfite + FAD <=> Adenylyl sulfate + FADH2 (R08553, EC 1.8.99.2). Catalysed by adenylylsulfate reductase, subunit A: aprA (LWC08_14795); adenylylsulfate reductase, subunit B: aprB (LWC08_14800).
(3) Sulfite <=> Protein-trisulfide. Protein-trisulfide + NAD+ + 3 H2O <=> Protein dithiol + Sulfite + NADH + H+ (R00861, EC 1.8.1.22). Catalysed by dissimilatory sulfite reductase alpha subunit: dsrA (LWC08_10495); dissimilatory sulfite reductase beta subunit: dsrB (LWC08_10490).
(4) Protein-trisulfide <=> Hydrogen sulfide. Hydrogen sulfide + Protein dithiol + 2 p-Benzoquinone <=> Protein-trisulfide + 2 Hydroquinone (R13227, EC 1.8.5.10). Catalysed by [DsrC]-trisulfide reductase subunit M: dsrM (LWC08_13065); [DsrC]-trisulfide reductase subunit K: LWC08_13060; [DsrC]-trisulfide reductase subunit O: LWC08_13050; [DsrC]-trisulfide reductase subunit P: nrfD (LWC08_13045).

[Phosphate acetyltransferase-acetate kinase pathway, acetyl-CoA => acetate (module M00579, complete in this genome)]
(1) Acetyl-CoA <=> Acetyl phosphate. Acetyl-CoA + Orthophosphate <=> CoA + Acetyl phosphate (R00230, EC 2.3.1.8). Catalysed by phosphate acetyltransferase: pta (LWC08_14365).
(2) Acetyl phosphate <=> Acetate. ATP + Acetate <=> ADP + Acetyl phosphate (R00315, EC 2.7.2.1). Catalysed by acetate kinase: LWC08_14370.

[Reductive pentose phosphate cycle (Calvin cycle) (module M00165, partly present)]
(1) CO2 + D-Ribulose 1,5-bisphosphate <=> 3-Phospho-D-glycerate. Reaction R00024. No gene is listed for this step.
(2) 3-Phospho-D-glycerate <=> 3-Phospho-D-glyceroyl phosphate. ATP + 3-Phospho-D-glycerate <=> ADP + 3-Phospho-D-glyceroyl phosphate (R01512, EC 2.7.2.3). Catalysed by phosphoglycerate kinase: LWC08_01525, LWC08_04450.
(3) 3-Phospho-D-glyceroyl phosphate <=> D-Glyceraldehyde 3-phosphate. D-Glyceraldehyde 3-phosphate + Orthophosphate + NAD+ <=> 3-Phospho-D-glyceroyl phosphate + NADH + H+ (R01061, EC 1.2.1.12, 1.2.1.59). Catalysed by glyceraldehyde 3-phosphate dehydrogenase (phosphorylating): gap (LWC08_13635); glyceraldehyde-3-phosphate dehydrogenase (NAD(P)+) (phosphorylating): LWC08_01530. Alternatively: D-Glyceraldehyde 3-phosphate + Orthophosphate + NADP+ <=> 3-Phospho-D-glyceroyl phosphate + NADPH + H+ (R01063, EC 1.2.1.59). Catalysed by glyceraldehyde-3-phosphate dehydrogenase (NAD(P)+) (phosphorylating): LWC08_01530.
(4) D-Glyceraldehyde 3-phosphate <=> Glycerone phosphate (R01015, EC 5.3.1.1). Catalysed by triosephosphate isomerase (TIM): tpiA (LWC08_04455).
(5) D-Glyceraldehyde 3-phosphate + Glycerone phosphate <=> D-Fructose 1,6-bisphosphate. D-Fructose 1,6-bisphosphate <=> Glycerone phosphate + D-Glyceraldehyde 3-phosphate (R01068, EC 4.1.2.13). Catalysed by fructose-bisphosphate aldolase, class II: fba (LWC08_13630); fructose-bisphosphate aldolase, class I: LWC08_11755; fructose-bisphosphate aldolase / 2-amino-3,7-dideoxy-D-threo-hept-6-ulosonate synthase: LWC08_08350, LWC08_10800.
(6) D-Fructose 1,6-bisphosphate <=> D-Fructose 6-phosphate. D-Fructose 1,6-bisphosphate + H2O <=> D-Fructose 6-phosphate + Orthophosphate (R00762, EC 3.1.3.11). Catalysed by fructose-1,6-bisphosphatase II: glpX (LWC08_05440); fructose-1,6-bisphosphatase I: fbp (LWC08_04940).
(7) D-Fructose 6-phosphate + D-Glyceraldehyde 3-phosphate <=> D-Erythrose 4-phosphate + D-Xylulose 5-phosphate. Reaction R01067 (tkt, LWC08_15155, LWC08_15180, LWC08_15185, LWC08_15380, LWC08_15385, LWC08_15405), as in step 8 of module M00004.
(8) D-Erythrose 4-phosphate + Glycerone phosphate <=> Sedoheptulose 1,7-bisphosphate. Sedoheptulose 1,7-bisphosphate <=> Glycerone phosphate + D-Erythrose 4-phosphate (R01829, EC 4.1.2.13). Catalysed by fructose-bisphosphate aldolase, class II: fba; fructose-bisphosphate aldolase, class I: LWC08_11755.
(9) From the product of step 7: D-Erythrose 4-phosphate + D-Fructose 6-phosphate <=> Sedoheptulose 7-phosphate + D-Glyceraldehyde 3-phosphate. Reaction R08575 (fsa), as in step 7 of module M00004.
(10) From the product of step 8: Sedoheptulose 1,7-bisphosphate <=> Sedoheptulose 7-phosphate. Reaction R01845. No gene is listed for this step.
(11) Sedoheptulose 7-phosphate + D-Glyceraldehyde 3-phosphate <=> D-Ribose 5-phosphate + D-Xylulose 5-phosphate. Reaction R01641 (tkt, LWC08_15155, LWC08_15180, LWC08_15185, LWC08_15380, LWC08_15385, LWC08_15405), as in step 6 of module M00004.
(12) D-Ribose 5-phosphate <=> D-Ribulose 5-phosphate. Reaction R01056 (rpiB), as in step 5 of module M00004.
(13) From the product of step 11: D-Xylulose 5-phosphate <=> D-Ribulose 5-phosphate. Reaction R01529 (rpe), as in step 4 of module M00004.
(14) D-Ribulose 5-phosphate <=> D-Ribulose 1,5-bisphosphate. Reaction R01523. No gene is listed for this step.

[Reductive citrate cycle (Arnon-Buchanan cycle) (module M00173, partly present)]
(1) Acetyl-CoA <=> Pyruvate. 2 Reduced ferredoxin + Acetyl-CoA + CO2 + 2 H+ <=> 2 Oxidized ferredoxin + Pyruvate + CoA (R01196, EC 1.2.7.1, 1.2.7.11). Catalysed by 2-oxoglutarate/2-oxoacid ferredoxin oxidoreductase subunit alpha: LWC08_05450, LWC08_09345, LWC08_11680; 2-oxoglutarate/2-oxoacid ferredoxin oxidoreductase subunit beta: LWC08_05445, LWC08_09350, LWC08_11685; pyruvate-ferredoxin/flavodoxin oxidoreductase: nifJ (LWC08_14345). Alternatively: Pyruvate + CoA + Oxidized flavodoxin <=> Acetyl-CoA + CO2 + Reduced flavodoxin (R10866, EC 1.2.8.1). Catalysed by pyruvate-ferredoxin/flavodoxin oxidoreductase: nifJ.
(2) Pyruvate <=> Phosphoenolpyruvate. ATP + Pyruvate + H2O <=> AMP + Phosphoenolpyruvate + Orthophosphate (R00199, EC 2.7.9.2). Catalysed by pyruvate, water dikinase: LWC08_05030, LWC08_06690, LWC08_12895, LWC08_14905.
(3) Phosphoenolpyruvate <=> Oxaloacetate. Reaction R00345. No gene is listed for this step.
  Alternative to steps 2-3: Pyruvate <=> Oxaloacetate. ATP + Pyruvate + HCO3- <=> ADP + Orthophosphate + Oxaloacetate (R00344, EC 6.4.1.1). Catalysed by pyruvate carboxylase: LWC08_05035.
(4) Oxaloacetate <=> (S)-Malate. Reaction R00342. No gene is listed for this step.
(5) (S)-Malate <=> Fumarate. (S)-Malate <=> Fumarate + H2O (R01082, EC 4.2.1.2). Catalysed by fumarate hydratase subunit alpha: LWC08_07255, LWC08_12090; fumarate hydratase subunit beta: LWC08_07250, LWC08_12095; fumarate hydratase, class II: LWC08_00310.
(6) Fumarate <=> Succinate. Quinone + Succinate <=> Hydroquinone + Fumarate (R02164, EC 1.3.5.1). Catalysed by succinate dehydrogenase flavoprotein subunit: LWC08_10375, LWC08_12080; succinate dehydrogenase iron-sulfur subunit: LWC08_10380, LWC08_12085; succinate dehydrogenase subunit C: LWC08_10370, LWC08_12075.
(7) Succinate <=> Succinyl-CoA. Reaction R00405. No gene is listed for this step.
(8) Succinyl-CoA <=> 2-Oxoglutarate. 2 Reduced ferredoxin + Succinyl-CoA + CO2 + 2 H+ <=> 2 Oxidized ferredoxin + 2-Oxoglutarate + CoA (R01197, EC 1.2.7.11, 1.2.7.3). Catalysed by 2-oxoglutarate/2-oxoacid ferredoxin oxidoreductase subunit alpha: LWC08_05450, LWC08_09345, LWC08_11680; 2-oxoglutarate/2-oxoacid ferredoxin oxidoreductase subunit beta: LWC08_05445, LWC08_09350, LWC08_11685; 2-oxoglutarate ferredoxin oxidoreductase subunit delta: LWC08_09340, LWC08_11675; 2-oxoglutarate ferredoxin oxidoreductase subunit gamma: LWC08_09355, LWC08_11690.
(9) 2-Oxoglutarate <=> Isocitrate. Isocitrate + NADP+ <=> 2-Oxoglutarate + CO2 + NADPH + H+ (R00267, EC 1.1.1.42). Catalysed by isocitrate dehydrogenase: icd (LWC08_06545).
(10) Isocitrate <=> cis-Aconitate. Isocitrate <=> cis-Aconitate + H2O (R01900, EC 4.2.1.3). Catalysed by aconitate hydratase: LWC08_14820.
(11) cis-Aconitate <=> Citrate. Citrate <=> cis-Aconitate + H2O (R01325, EC 4.2.1.3). Catalysed by aconitate hydratase: LWC08_14820.
(12) Citrate <=> (3S)-Citryl-CoA. Reaction R01322. No gene is listed for this step.
(13) (3S)-Citryl-CoA <=> Oxaloacetate + Acetyl-CoA. Reaction R00354. No gene is listed for this step.

[Further reactions]
  Acetyl-CoA <=> Malonyl-CoA. ATP + Acetyl-CoA + HCO3- <=> ADP + Orthophosphate + Malonyl-CoA (R00742, EC 6.4.1.2). Catalysed by acetyl-CoA carboxylase carboxyl transferase subunit alpha: LWC08_06370.
  4-Hydroxy-2-oxopentanoate <=> Pyruvate + Acetaldehyde. Acetaldehyde + Pyruvate <=> 4-Hydroxy-2-oxopentanoate (R00750, EC 4.1.3.39). Catalysed by 4-hydroxy 2-oxovalerate aldolase: LWC08_15175, LWC08_15400.
  Acetaldehyde <=> Acetyl-CoA. Acetaldehyde + CoA + NAD+ <=> Acetyl-CoA + NADH + H+ (R00228, EC 1.2.1.10). Catalysed by acetaldehyde dehydrogenase (acetylating): LWC08_03600.
  Oxaloacetate + Acetyl-CoA <=> Citrate. Citrate + CoA <=> Acetyl-CoA + H2O + Oxaloacetate (R00351, EC 2.3.3.3). Catalysed by citrate (Re)-synthase: LWC08_11900.
  Isocitrate <=> Oxalosuccinate. Isocitrate + NADP+ <=> Oxalosuccinate + NADPH + H+ (R01899, EC 1.1.1.42). Catalysed by isocitrate dehydrogenase: icd.
  Oxalosuccinate <=> 2-Oxoglutarate. Oxalosuccinate <=> 2-Oxoglutarate + CO2 (R00268, EC 1.1.1.42). Catalysed by isocitrate dehydrogenase: icd.
  2-Oxoglutarate <=> L-Glutamate. L-Glutamate + NADP+ + H2O <=> 2-Oxoglutarate + Ammonia + NADPH + H+ (R00248, EC 1.4.1.13). Catalysed by glutamate synthase (NADPH) large chain: LWC08_04850; glutamate synthase (NADPH) small chain: LWC08_02680, gltA (LWC08_07030), LWC08_08600.
  Glycine <=> L-Serine. 5,10-Methylenetetrahydrofolate + Glycine + H2O <=> Tetrahydrofolate + L-Serine (R00945, EC 2.1.2.1). Catalysed by glycine hydroxymethyltransferase: LWC08_13255, LWC08_13405.
  Hydroxypyruvate <=> D-Glycerate. D-Glycerate + NAD+ <=> Hydroxypyruvate + NADH + H+ (R01388, EC 1.1.1.29). Catalysed by glycerate dehydrogenase: LWC08_13090.
  2-Phospho-D-glycerate <=> Phosphoenolpyruvate. 2-Phospho-D-glycerate <=> Phosphoenolpyruvate + H2O (R00658, EC 4.2.1.11). Catalysed by enolase 1/2/3: eno (LWC08_14415).
  CO2 <=> Formylmethanofuran. Formylmethanofuran + 2 Oxidized ferredoxin + H2O <=> Methanofuran + 2 Reduced ferredoxin + CO2 + 2 H+ (R03015, EC 1.2.7.12). Catalysed by formylmethanofuran dehydrogenase subunit E: LWC08_08265.
  Coenzyme M 7-mercaptoheptanoylthreonine-phosphate heterodisulfide <=> Coenzyme B + Coenzyme M. Coenzyme B + Coenzyme M + 2 Oxidized ferredoxin <=> Coenzyme M 7-mercaptoheptanoylthreonine-phosphate heterodisulfide + 2 Reduced ferredoxin + 2 H+ (R11931, EC 1.8.7.3). Catalysed by heterodisulfide reductase subunit A2: LWC08_06300; heterodisulfide reductase subunit B2: LWC08_06295; heterodisulfide reductase subunit C2: LWC08_06290.
  Coenzyme M 7-mercaptoheptanoylthreonine-phosphate heterodisulfide <=> Coenzyme B + Coenzyme M. Coenzyme B + Coenzyme M + 2 Coenzyme F420 + 2 Reduced ferredoxin + 2 H+ <=> Coenzyme M 7-mercaptoheptanoylthreonine-phosphate heterodisulfide + 2 Reduced coenzyme F420 + 2 Oxidized ferredoxin (R11928, EC 1.8.98.4). Catalysed by heterodisulfide reductase subunit A2: LWC08_06300; heterodisulfide reductase subunit B2: LWC08_06295; heterodisulfide reductase subunit C2: LWC08_06290.
  Coenzyme M 7-mercaptoheptanoylthreonine-phosphate heterodisulfide <=> Coenzyme B + Coenzyme M. Coenzyme B + Coenzyme M + 2 Reduced ferredoxin + 2 H+ <=> Coenzyme M 7-mercaptoheptanoylthreonine-phosphate heterodisulfide + 2 Oxidized ferredoxin + 2 Hydrogen (R11943, EC 1.8.98.5). Catalysed by heterodisulfide reductase subunit A2: LWC08_06300; heterodisulfide reductase subunit B2: LWC08_06295; heterodisulfide reductase subunit C2: LWC08_06290.
  Coenzyme M 7-mercaptoheptanoylthreonine-phosphate heterodisulfide <=> Coenzyme B + Coenzyme M. Coenzyme B + Coenzyme M + 2 Reduced ferredoxin + 2 CO2 + 2 H+ <=> Coenzyme M 7-mercaptoheptanoylthreonine-phosphate heterodisulfide + 2 Oxidized ferredoxin + 2 Formate (R11944, EC 1.8.98.6). Catalysed by heterodisulfide reductase subunit A2: LWC08_06300; heterodisulfide reductase subunit B2: LWC08_06295; heterodisulfide reductase subunit C2: LWC08_06290.
  Acetate <=> Acetyl-CoA. ATP + Acetate + CoA <=> AMP + Diphosphate + Acetyl-CoA (R00235, EC 6.2.1.1). Catalysed by acetyl-CoA synthetase: acs (LWC08_11600), LWC08_13105.
  CO2 <=> CO. CO + H2O + 2 Oxidized ferredoxin <=> CO2 + 2 Reduced ferredoxin + 2 H+ (R07157, EC 1.2.7.4). Catalysed by anaerobic carbon-monoxide dehydrogenase iron sulfur subunit: LWC08_02395, LWC08_09560; anaerobic carbon-monoxide dehydrogenase catalytic subunit: cooS (LWC08_02100), cooS (LWC08_04395).
  CO2 <=> Formate. CO2 + Hydrogen <=> Formate (R12754, EC 1.17.98.5, 1.17.98.-). Catalysed by iron hydrogenase HydA2: LWC08_15330.
  10-Formyltetrahydrofolate <=> 5,10-Methenyltetrahydrofolate. 5,10-Methenyltetrahydrofolate + H2O <=> 10-Formyltetrahydrofolate + H+ (R01655, EC 3.5.4.9). Catalysed by methylenetetrahydrofolate dehydrogenase (NADP+) / methenyltetrahydrofolate cyclohydrolase: folD (LWC08_14410).
  5,10-Methenyltetrahydrofolate <=> 5,10-Methylenetetrahydrofolate. 5,10-Methylenetetrahydrofolate + NADP+ <=> 5,10-Methenyltetrahydrofolate + NADPH (R01220, EC 1.5.1.5). Catalysed by methylenetetrahydrofolate dehydrogenase (NADP+) / methenyltetrahydrofolate cyclohydrolase: folD.
  5,10-Methylenetetrahydrofolate <=> 5-Methyltetrahydrofolate. 5-Methyltetrahydrofolate + NAD+ <=> 5,10-Methylenetetrahydrofolate + NADH + H+ (R07168, EC 1.5.1.54). Catalysed by methylenetetrahydrofolate reductase (NADH): metF (LWC08_00985); methionine synthase / methylenetetrahydrofolate reductase (NADH): LWC08_00680.
  D-Glyceraldehyde <=> D-Glycerate. D-Glyceraldehyde + H2O + Oxidized ferredoxin <=> D-Glycerate + H+ + Reduced ferredoxin (R08571, EC 1.2.7.5). Catalysed by aldehyde:ferredoxin oxidoreductase: LWC08_09565, LWC08_12475, LWC08_13555, LWC08_13850.
  L-Aspartate <=> 4-Phospho-L-aspartate. ATP + L-Aspartate <=> ADP + 4-Phospho-L-aspartate (R00480, EC 2.7.2.4). Catalysed by aspartate kinase: LWC08_04235.
  4-Phospho-L-aspartate <=> L-Aspartate 4-semialdehyde. L-Aspartate 4-semialdehyde + Orthophosphate + NADP+ <=> 4-Phospho-L-aspartate + NADPH + H+ (R02291, EC 1.2.1.11). Catalysed by aspartate-semialdehyde dehydrogenase: LWC08_00990.
  D-Fructose 6-phosphate <=> D-Fructose 1,6-bisphosphate. ATP + D-Fructose 6-phosphate <=> ADP + D-Fructose 1,6-bisphosphate (R00756, EC 2.7.1.11). Catalysed by 6-phosphofructokinase 1: LWC08_07465.
  (S)-Malate <=> Pyruvate + CO2. (S)-Malate + NADP+ <=> Pyruvate + CO2 + NADPH + H+ (R00216, EC 1.1.1.40). Catalysed by malate dehydrogenase (oxaloacetate-decarboxylating)(NADP+): LWC08_01850, LWC08_07225, LWC08_12100.
  Adenylyl sulfate <=> 3'-Phosphoadenylyl sulfate. ATP + Adenylyl sulfate <=> ADP + 3'-Phosphoadenylyl sulfate (R00509, EC 2.7.1.25). Catalysed by adenylylsulfate kinase: LWC08_00715.
  Hydroxylamine <=> Nitrite. Hydroxylamine + H2O + 4 Ferricytochrome c <=> Nitrite + 4 Ferrocytochrome c + 5 H+ (R10164, EC 1.7.2.6). Catalysed by hydroxylamine dehydrogenase: LWC08_15290.
  Glycolate <=> Glyoxylate. Glycolate + Oxygen <=> Glyoxylate + Hydrogen peroxide (R00475, EC 1.1.3.15). Catalysed by glycolate dehydrogenase FAD-linked subunit: LWC08_14355, LWC08_14500; glycolate dehydrogenase iron-sulfur subunit: LWC08_14360.
  Glycolate <=> Glyoxylate. Glycolate + Acceptor <=> Glyoxylate + Reduced acceptor (R00476, EC 1.1.99.14). Catalysed by glycolate dehydrogenase FAD-linked subunit: LWC08_14355, LWC08_14500; glycolate dehydrogenase iron-sulfur subunit: LWC08_14360.
  Glycolate <=> Glyoxylate. Glycolate + NAD+ <=> Glyoxylate + NADH + H+ (R00717, EC 1.1.1.29). Catalysed by glycerate dehydrogenase: LWC08_13090.
  Pyruvate <=> Phosphoenolpyruvate. ATP + Pyruvate <=> ADP + Phosphoenolpyruvate (R00200, EC 2.7.1.40). Catalysed by pyruvate kinase: pyk (LWC08_14675).
  Pyruvate <=> Acetyl-CoA. Pyruvate + CoA + NAD+ <=> Acetyl-CoA + CO2 + NADH + H+ (R00209, EC 1.2.1.104). Catalysed by dihydrolipoyl dehydrogenase: lpdA (LWC08_00780).
  Pyruvate + Succinate semialdehyde <=> 2,4-Dihydroxyhept-2-enedioate. Succinate semialdehyde + Pyruvate <=> 2,4-Dihydroxyhept-2-enedioate (R01647, EC 4.1.2.52). Catalysed by 4-hydroxy-2-oxoheptanedioate aldolase: LWC08_01565.
  L-Glutamate <=> L-Glutamine. 2 L-Glutamate + NADP+ <=> L-Glutamine + 2-Oxoglutarate + NADPH + H+ (R00114, EC 1.4.1.13). Catalysed by glutamate synthase (NADPH) large chain: LWC08_04850; glutamate synthase (NADPH) small chain: LWC08_02680, gltA, LWC08_08600.
  L-Glutamate <=> 2-Oxoglutarate. L-Glutamate + NAD+ + H2O <=> 2-Oxoglutarate + Ammonia + NADH + H+ (R00243, EC 1.4.1.2). Catalysed by glutamate dehydrogenase: LWC08_00190.
  2-Oxoglutarate <=> Succinyl-CoA. 2-Oxoglutarate + CoA + NAD+ <=> Succinyl-CoA + CO2 + NADH + H+ (R08549, EC 1.2.1.105). Catalysed by dihydrolipoyl dehydrogenase: lpdA.
  L-Glutamate <=> L-Glutamyl-tRNA(Glu). tRNA(Glu) + L-Glutamate + ATP <=> L-Glutamyl-tRNA(Glu) + Diphosphate + AMP (R05578, EC 6.1.1.17). Catalysed by glutamyl-tRNA synthetase: gluQRS (LWC08_09580), gltX (LWC08_13300).
  L-Glutamyl-tRNA(Glu) <=> (S)-4-Amino-5-oxopentanoate. L-Glutamyl-tRNA(Glu) + NADPH + H+ <=> (S)-4-Amino-5-oxopentanoate + tRNA(Glu) + NADP+ (R04109, EC 1.2.1.70). Catalysed by glutamyl-tRNA reductase: hemA (LWC08_04360).
  (S)-4-Amino-5-oxopentanoate <=> 5-Aminolevulinate. 5-Aminolevulinate <=> (S)-4-Amino-5-oxopentanoate (R02272, EC 5.4.3.8). Catalysed by glutamate-1-semialdehyde 2,1-aminomutase: hemL (LWC08_10845).
  5-Aminolevulinate <=> Porphobilinogen. 2 5-Aminolevulinate <=> Porphobilinogen + 2 H2O (R00036, EC 4.2.1.24). Catalysed by porphobilinogen synthase: hemB (LWC08_08450).
  Porphobilinogen <=> Hydroxymethylbilane. 4 Porphobilinogen + H2O <=> Hydroxymethylbilane + 4 Ammonia (R00084, EC 2.5.1.61). Catalysed by hydroxymethylbilane synthase: hemC (LWC08_10610).
  Hydroxymethylbilane <=> Uroporphyrinogen III. Hydroxymethylbilane <=> Uroporphyrinogen III + H2O (R03165, EC 4.2.1.75). Catalysed by uroporphyrinogen III methyltransferase / synthase: cobA (LWC08_10450).
  Uroporphyrinogen III <=> Precorrin 2. 2 S-Adenosyl-L-methionine + Uroporphyrinogen III <=> 2 S-Adenosyl-L-homocysteine + Precorrin 2 (R03194, EC 2.1.1.107). Catalysed by uroporphyrinogen III methyltransferase / synthase: cobA.
  3-Phospho-D-glycerate <=> 3-Phosphonooxypyruvate. 3-Phospho-D-glycerate + NAD+ <=> 3-Phosphonooxypyruvate + NADH + H+ (R01513, EC 1.1.1.95). Catalysed by D-3-phosphoglycerate dehydrogenase / 2-oxoglutarate reductase: LWC08_01560.
  D-Ribose 5-phosphate <=> 5-Phospho-alpha-D-ribose 1-diphosphate. ATP + D-Ribose 5-phosphate <=> AMP + 5-Phospho-alpha-D-ribose 1-diphosphate (R01049, EC 2.7.6.1). Catalysed by ribose-phosphate pyrophosphokinase: LWC08_02625.
  L-Serine <=> O-Acetyl-L-serine. L-Serine + Acetyl-CoA <=> O-Acetyl-L-serine + CoA (R00586, EC 2.3.1.30). Catalysed by serine O-acetyltransferase: LWC08_07000, LWC08_10060.
  Hydrogen sulfide + O-Acetyl-L-serine <=> Acetate + L-Cysteine. O-Acetyl-L-serine + Hydrogen sulfide <=> L-Cysteine + Acetate (R00897, EC 2.5.1.47). Catalysed by cysteine synthase: cysK (LWC08_10055).
  L-Serine <=> 5,10-Methylenetetrahydromethanopterin. L-Serine + 5,6,7,8-Tetrahydromethanopterin <=> 5,10-Methylenetetrahydromethanopterin + Glycine + H2O (R09099, EC 2.1.2.1). Catalysed by glycine hydroxymethyltransferase: LWC08_13255, LWC08_13405.
  2-Phospho-D-glycerate <=> 3-Phospho-D-glycerate (R01518, EC 5.4.2.12). Catalysed by 2,3-bisphosphoglycerate-independent phosphoglycerate mutase: gpmI (LWC08_03245); 2,3-bisphosphoglycerate-independent phosphoglycerate mutase: LWC08_00205.
  alpha-D-Glucose 6-phosphate <=> beta-D-Fructose 6-phosphate (R02740, EC 5.3.1.9). Catalysed by glucose-6-phosphate isomerase: pgi.
  4-Hydroxybenzoate <=> Phenol. 4-Hydroxybenzoate <=> Phenol + CO2 (R01238, EC 4.1.1.61). Catalysed by flavin prenyltransferase: LWC08_01110.
  Formate <=> CO2. Formate + NAD+ <=> H+ + CO2 + NADH (R00519, EC 1.17.1.9). Catalysed by formate dehydrogenase major subunit: fdnG (LWC08_07125); formate dehydrogenase iron-sulfur subunit: LWC08_07130, LWC08_13975.
  Formylmethanofuran <=> Formate. Formylmethanofuran + H2O <=> Formate + Methanofuran (R08060, EC 1.2.7.12). Catalysed by formylmethanofuran dehydrogenase subunit E: LWC08_08265.
  L-Aspartate 4-semialdehyde <=> (2S,4S)-4-Hydroxy-2,3,4,5-tetrahydrodipicolinate. L-Aspartate 4-semialdehyde + Pyruvate <=> (2S,4S)-4-Hydroxy-2,3,4,5-tetrahydrodipicolinate + H2O (R10147, EC 4.3.3.7). Catalysed by 4-hydroxy-tetrahydrodipicolinate synthase: dapA (LWC08_04120).
  Ammonia <=> L-Glutamine. ATP + L-Glutamate + Ammonia <=> ADP + Orthophosphate + L-Glutamine (R00253, EC 6.3.1.2). Catalysed by glutamine synthetase: LWC08_11905.
  3'-Phosphoadenylyl sulfate <=> Adenylyl sulfate. 3'-Phosphoadenylyl sulfate + H2O <=> Adenylyl sulfate + Orthophosphate (R00508, EC 3.1.3.7). Catalysed by 3'(2'), 5'-bisphosphate nucleotidase: cysQ (LWC08_08840); bifunctional oligoribonuclease and PAP phosphatase NrnA: LWC08_05665.
  Hydrogen sulfide <=> Polysulfide. n Hydrogen sulfide + n Quinone <=> Polysulfide + n Hydroquinone (R10152, EC 1.8.5.4). Catalysed by sulfide:quinone oxidoreductase: LWC08_01240.
  Thiosulfate <=> Hydrogen sulfide. Thiosulfate + Menaquinol <=> Sulfite + Hydrogen sulfide + Menaquinone (R10149, EC 1.8.5.5). Catalysed by thiosulfate reductase / polysulfide reductase chain A: LWC08_08725.
  D-Glucose 1-phosphate <=> UDP-glucose. UTP + D-Glucose 1-phosphate <=> Diphosphate + UDP-glucose (R00289, EC 2.7.7.9). Catalysed by UTP--glucose-1-phosphate uridylyltransferase: galU (LWC08_00470).
  UDP-glucose <=> UDP-glucuronate. UDP-glucose + H2O + 2 NAD+ <=> UDP-glucuronate + 2 NADH + 2 H+ (R00286, EC 1.1.1.22). Catalysed by UDPglucose 6-dehydrogenase: LWC08_04265.
  Trithionate <=> HSO3-. Trithionate + HO- + NAD+ + 2 H2O <=> 3 HSO3- + NADH + H+ (R00295, EC 1.8.1.22). Catalysed by dissimilatory sulfite reductase alpha subunit: dsrA; dissimilatory sulfite reductase beta subunit: dsrB.
  O-Phospho-L-serine <=> L-Serine. O-Phospho-L-serine + H2O <=> L-Serine + Orthophosphate (R00582, EC 3.1.3.3). Catalysed by phosphoserine phosphatase: serB (LWC08_14625).
  Ethanol <=> Acetaldehyde. Ethanol + NAD+ <=> Acetaldehyde + NADH + H+ (R00754, EC 1.1.1.1). Catalysed by alcohol dehydrogenase: LWC08_06265; alcohol dehydrogenase: LWC08_06280, LWC08_06285.
  D-Fructose 1-phosphate <=> Glycerone phosphate. D-Fructose 1-phosphate <=> Glycerone phosphate + D-Glyceraldehyde (R02568, EC 4.1.2.13). Catalysed by fructose-bisphosphate aldolase, class II: fba; fructose-bisphosphate aldolase, class I: LWC08_11755; fructose-bisphosphate aldolase / 2-amino-3,7-dideoxy-D-threo-hept-6-ulosonate synthase: LWC08_08350, LWC08_10800.
  beta-D-Glucose <=> beta-D-Glucose 6-phosphate. ATP + beta-D-Glucose <=> ADP + beta-D-Glucose 6-phosphate (R01600, EC 2.7.1.2). Catalysed by glucokinase: LWC08_00510.
  alpha-D-Glucose <=> alpha-D-Glucose 6-phosphate. ATP + alpha-D-Glucose <=> ADP + alpha-D-Glucose 6-phosphate (R01786, EC 2.7.1.2). Catalysed by glucokinase: LWC08_00510.
  D-Glucose 1-phosphate <=> alpha-D-Glucose 6-phosphate (R00959, EC 5.4.2.2). Catalysed by phosphomannomutase / phosphoglucomutase: LWC08_13860.
  Butanal <=> Butanoyl-CoA. Butanal + CoA + NAD+ <=> Butanoyl-CoA + NADH + H+ (R01172, EC 1.2.1.10). Catalysed by acetaldehyde dehydrogenase (acetylating): LWC08_03600.
  5-Deoxy-D-glucuronate <=> 2-Deoxy-5-keto-D-gluconic acid (R08503, EC 5.3.1.30). Catalysed by 5-deoxy-glucuronate isomerase: LWC08_01555.
  O-Phospho-L-homoserine <=> L-Threonine. O-Phospho-L-homoserine + H2O <=> L-Threonine + Orthophosphate (R01466, EC 4.2.3.1). Catalysed by threonine synthase: thrC (LWC08_05750).
  L-Threonine <=> Glycine. L-Threonine <=> Glycine + Acetaldehyde (R00751, EC 4.1.2.48). Catalysed by threonine aldolase: LWC08_12965.
  L-Homoserine <=> L-Aspartate 4-semialdehyde. L-Homoserine + NAD+ <=> L-Aspartate 4-semialdehyde + NADH + H+ (R01773, EC 1.1.1.3). Catalysed by homoserine dehydrogenase: LWC08_00210.
  L-Homoserine <=> L-Aspartate 4-semialdehyde. L-Homoserine + NADP+ <=> L-Aspartate 4-semialdehyde + NADPH + H+ (R01775, EC 1.1.1.3). Catalysed by homoserine dehydrogenase: LWC08_00210.
  N-Succinyl-LL-2,6-diaminoheptanedioate <=> LL-2,6-Diaminoheptanedioate. N-Succinyl-LL-2,6-diaminoheptanedioate + H2O <=> Succinate + LL-2,6-Diaminoheptanedioate (R02734, EC 3.5.1.18). Catalysed by succinyl-diaminopimelate desuccinylase: LWC08_04195.
  LL-2,6-Diaminoheptanedioate <=> meso-2,6-Diaminoheptanedioate (R02735, EC 5.1.1.7). Catalysed by diaminopimelate epimerase: dapF (LWC08_04125).
  meso-2,6-Diaminoheptanedioate <=> L-Lysine. meso-2,6-Diaminoheptanedioate <=> L-Lysine + CO2 (R00451, EC 4.1.1.20). Catalysed by diaminopimelate decarboxylase: lysA (LWC08_04820), lysA (LWC08_08290), LWC08_10690.
  L-Fuculose 1-phosphate <=> (S)-Lactaldehyde + Glycerone phosphate. L-Fuculose 1-phosphate <=> Glycerone phosphate + (S)-Lactaldehyde (R02262, EC 4.1.2.17). Catalysed by L-fuculose-phosphate aldolase: tsaA (LWC08_13340).
  D-Allose 6-phosphate <=> D-Allulose 6-phosphate (R09030, EC 5.3.1.6). Catalysed by ribose 5-phosphate isomerase B: rpiB.
  2,3,4,5-Tetrahydrodipicolinate <=> (2S,4S)-4-Hydroxy-2,3,4,5-tetrahydrodipicolinate. 2,3,4,5-Tetrahydrodipicolinate + NAD+ + H2O <=> (2S,4S)-4-Hydroxy-2,3,4,5-tetrahydrodipicolinate + NADH + H+ (R04198, EC 1.17.1.8). Catalysed by 4-hydroxy-tetrahydrodipicolinate reductase: dapB (LWC08_03215).
  2,3,4,5-Tetrahydrodipicolinate <=> (2S,4S)-4-Hydroxy-2,3,4,5-tetrahydrodipicolinate. 2,3,4,5-Tetrahydrodipicolinate + NADP+ + H2O <=> (2S,4S)-4-Hydroxy-2,3,4,5-tetrahydrodipicolinate + NADPH + H+ (R04199, EC 1.17.1.8). Catalysed by 4-hydroxy-tetrahydrodipicolinate reductase: dapB.
  N-Succinyl-LL-2,6-diaminoheptanedioate <=> N-Succinyl-2-L-amino-6-oxoheptanedioate. N-Succinyl-LL-2,6-diaminoheptanedioate + 2-Oxoglutarate <=> N-Succinyl-2-L-amino-6-oxoheptanedioate + L-Glutamate (R04475, EC 2.6.1.17). Catalysed by acetylornithine/N-succinyldiaminopimelate aminotransferase: LWC08_06100.
  trans-3-Chloro-2-propene-1-ol <=> trans-3-Chloroallyl aldehyde. trans-3-Chloro-2-propene-1-ol + NAD+ <=> trans-3-Chloroallyl aldehyde + NADH + H+ (R05233, EC 1.1.1.1). Catalysed by alcohol dehydrogenase: LWC08_06265; alcohol dehydrogenase: LWC08_06280, LWC08_06285.
  cis-3-Chloro-2-propene-1-ol <=> cis-3-Chloroallyl aldehyde. cis-3-Chloro-2-propene-1-ol + NAD+ <=> cis-3-Chloroallyl aldehyde + NADH + H+ (R05234, EC 1.1.1.1). Catalysed by alcohol dehydrogenase: LWC08_06265; alcohol dehydrogenase: LWC08_06280, LWC08_06285.
  Tetrachloroethene <=> Trichloroethene. Tetrachloroethene + 2 H+ <=> Trichloroethene + Hydrochloric acid (R05499, EC 1.21.99.5). Catalysed by tetrachloroethene reductive dehalogenase: LWC08_09670.
  Trichloroethene <=> trans-1,2-Dichloroethene. Trichloroethene + 2 H+ <=> trans-1,2-Dichloroethene + Hydrochloric acid (R05500, EC 1.21.99.5). Catalysed by tetrachloroethene reductive dehalogenase: LWC08_09670.
  Trichloroethene <=> cis-1,2-Dichloroethene. Trichloroethene + 2 H+ <=> cis-1,2-Dichloroethene + Hydrochloric acid (R05501, EC 1.21.99.5). Catalysed by tetrachloroethene reductive dehalogenase: LWC08_09670.
  1-Hydroxymethylnaphthalene <=> 1-Naphthaldehyde. 1-Hydroxymethylnaphthalene + NAD+ <=> 1-Naphthaldehyde + NADH + H+ (R06917, EC 1.1.1.1). Catalysed by alcohol dehydrogenase: LWC08_06265; alcohol dehydrogenase: LWC08_06280, LWC08_06285.
  (2-Naphthyl)methanol <=> 2-Naphthaldehyde. (2-Naphthyl)methanol + NAD+ <=> 2-Naphthaldehyde + NADH + H+ (R06927, EC 1.1.1.1). Catalysed by alcohol dehydrogenase: LWC08_06265; alcohol dehydrogenase: LWC08_06280, LWC08_06285.
  2,4-Diamino-6-nitrotoluene <=> 2,4-Diamino-6-hydroxylaminotoluene (R08034, EC 1.2.7.4). Catalysed by anaerobic carbon-monoxide dehydrogenase iron sulfur subunit: LWC08_02395, LWC08_09560; anaerobic carbon-monoxide dehydrogenase catalytic subunit: cooS.
  2,4-Diamino-6-hydroxylaminotoluene <=> 2,4,6-Triaminotoluene (R08035, EC 1.8.1.22). Catalysed by dissimilatory sulfite reductase alpha subunit: dsrA; dissimilatory sulfite reductase beta subunit: dsrB.

[Modules complete in this genome]
  Pentose phosphate pathway (Pentose phosphate cycle) (M00004)
  Pentose phosphate pathway, oxidative phase, glucose-6P => ribulose-5P (M00006)
  Pentose phosphate pathway, non-oxidative phase, fructose-6P => ribose-5P (M00007)
  Phosphate acetyltransferase-acetate kinase pathway, acetyl-CoA => acetate (M00579)
  Dissimilatory sulfate reduction, sulfate => H2S (M00596)
